rhtoGEM (SysBioChalmers/workshops): Reactions with no subsystem (part 3 of 9)
Organism: Rhodotorula toruloides
1602 reactions and 323 genes.

reaction | equation | compartment | EC | gene rule | PMID
r_3080: LPI phospholipase B (18:0), cell envelope | H2O + 1-acylglycerophosphoinositol (18:0) => sn-glycero-3-phosphoinositol + H+ + stearate | cell envelope | - | RHTO_04785 | -
r_3610: stearate transport, cell envelope-cytoplasm | stearate [cell envelope] <=> stearate [cytoplasm] | several | - | - | -
r_1236: octadecanoate (n-C18:0) transport | stearate [cytoplasm] <=> stearate [peroxisome] | several | - | - | -
t_0236: fatty-acid--CoA ligase (stearate), peroxisome | ATP + coenzyme A + stearate => AMP + diphosphate + stearoyl-CoA | peroxisome | - | RHTO_04941 or RHTO_04957 | -
r_1981: octadecanoate (n-C18:0) transport | stearate [extracellular] <=> stearate [cytoplasm] | several | - | - | -
r_3512: stearate transport, cytoplasm-ER membrane | stearate [cytoplasm] <=> stearate [endoplasmic reticulum membrane] | several | - | - | -
t_0226: fatty-acid--CoA ligase (stearate), endoplasmic reticulum membrane | coenzyme A + ATP + stearate => stearoyl-CoA + AMP + diphosphate | endoplasmic reticulum membrane | - | RHTO_00058 or RHTO_04350 | -
r_3519: stearoyl-CoA transport, cytoplasm-ER membrane | stearoyl-CoA [cytoplasm] <=> stearoyl-CoA [endoplasmic reticulum membrane] | several | - | - | -
t_0182: diacylglycerol acyltransferase (1-16:0, 2-18:1, 3-18:0), endoplasmic reticulum membrane | stearoyl-CoA + diglyceride (1-16:0, 2-18:1) => coenzyme A + triglyceride (1-16:0, 2-18:1, 3-18:0) | endoplasmic reticulum membrane | - | RHTO_00726 or RHTO_01962 | -
t_0829: triglyceride (1-16:0, 2-18:1, 3-18:0) [endoplasmic reticulum membrane] SLIME rxn | triglyceride (1-16:0, 2-18:1, 3-18:0) [endoplasmic reticulum membrane] => 0.86141 triglyceride backbone [cytoplasm] + 0.25642 C16:0 chain [cytoplasm] + 0.28448 C18:0 chain [cytoplasm] + 0.28246 C18:1 chain [cytoplasm] | several | - | - | -
t_0185: diacylglycerol acyltransferase (1-16:0, 2-18:2, 3-18:0), endoplasmic reticulum membrane | diglyceride (1-16:0, 2-18:2) + stearoyl-CoA => triglyceride (1-16:0, 2-18:2, 3-18:0) + coenzyme A | endoplasmic reticulum membrane | - | RHTO_00726 or RHTO_01962 | -
t_0832: triglyceride (1-16:0, 2-18:2, 3-18:0) [endoplasmic reticulum membrane] SLIME rxn | triglyceride (1-16:0, 2-18:2, 3-18:0) [endoplasmic reticulum membrane] => 0.28044 C18:2 chain [cytoplasm] + 0.85939 triglyceride backbone [cytoplasm] + 0.25642 C16:0 chain [cytoplasm] + 0.28448 C18:0 chain [cytoplasm] | several | - | - | -
t_0188: diacylglycerol acyltransferase (1-16:0, 2-18:3, 3-18:0), endoplasmic reticulum membrane | diglyceride (1-16:0, 2-18:3) + stearoyl-CoA => triglyceride (1-16:0, 2-18:3, 3-18:0) + coenzyme A | endoplasmic reticulum membrane | - | RHTO_00726 or RHTO_01962 | -
t_0835: triglyceride (1-16:0, 2-18:3, 3-18:0) [endoplasmic reticulum membrane] SLIME rxn | triglyceride (1-16:0, 2-18:3, 3-18:0) [endoplasmic reticulum membrane] => 0.27843 C18:3 chain [cytoplasm] + 0.85738 triglyceride backbone [cytoplasm] + 0.25642 C16:0 chain [cytoplasm] + 0.28448 C18:0 chain [cytoplasm] | several | - | - | -
t_0191: diacylglycerol acyltransferase (1-18:0, 2-18:1, 3-18:0), endoplasmic reticulum membrane | stearoyl-CoA + diglyceride (1-18:0, 2-18:1) => coenzyme A + triglyceride (1-18:0, 2-18:1, 3-18:0) | endoplasmic reticulum membrane | - | RHTO_00726 or RHTO_01962 | -
t_0838: triglyceride (1-18:0, 2-18:1, 3-18:0) [endoplasmic reticulum membrane] SLIME rxn | triglyceride (1-18:0, 2-18:1, 3-18:0) [endoplasmic reticulum membrane] => 0.88947 triglyceride backbone [cytoplasm] + 0.56896 C18:0 chain [cytoplasm] + 0.28246 C18:1 chain [cytoplasm] | several | - | - | -
t_0194: diacylglycerol acyltransferase (1-18:0, 2-18:2, 3-18:0), endoplasmic reticulum membrane | diglyceride (1-18:0, 2-18:2) + stearoyl-CoA => triglyceride (1-18:0, 2-18:2, 3-18:0) + coenzyme A | endoplasmic reticulum membrane | - | RHTO_00726 or RHTO_01962 | -
t_0841: triglyceride (1-18:0, 2-18:2, 3-18:0) [endoplasmic reticulum membrane] SLIME rxn | triglyceride (1-18:0, 2-18:2, 3-18:0) [endoplasmic reticulum membrane] => 0.28044 C18:2 chain [cytoplasm] + 0.88745 triglyceride backbone [cytoplasm] + 0.56896 C18:0 chain [cytoplasm] | several | - | - | -
t_0197: diacylglycerol acyltransferase (1-18:0, 2-18:3, 3-18:0), endoplasmic reticulum membrane | diglyceride (1-18:0, 2-18:3) + stearoyl-CoA => triglyceride (1-18:0, 2-18:3, 3-18:0) + coenzyme A | endoplasmic reticulum membrane | - | RHTO_00726 or RHTO_01962 | -
t_0844: triglyceride (1-18:0, 2-18:3, 3-18:0) [endoplasmic reticulum membrane] SLIME rxn | triglyceride (1-18:0, 2-18:3, 3-18:0) [endoplasmic reticulum membrane] => 0.27843 C18:3 chain [cytoplasm] + 0.88544 triglyceride backbone [cytoplasm] + 0.56896 C18:0 chain [cytoplasm] | several | - | - | -
t_0218: dihydroxyacetone phosphate acyltransferase (18:0), endoplasmic reticulum membrane | stearoyl-CoA + dihydroxyacetone phosphate => coenzyme A + acylglycerone phosphate (18:0) | endoplasmic reticulum membrane | - | RHTO_03058 | -
t_0096: acyl dhap reductase (18:0), endoplasmic reticulum membrane | H+ + NADPH + acylglycerone phosphate (18:0) => NADP(+) + 1-acyl-sn-glycerol 3-phosphate (18:0) | endoplasmic reticulum membrane | - | RHTO_03193 | -
t_0087: 1-acyl-sn-glycerol-3-phosphate acyltransferase (1-18:0, 2-18:2), endoplasmic reticulum membrane | linoleoyl-CoA + 1-acyl-sn-glycerol 3-phosphate (18:0) => phosphatidate (1-18:0, 2-18:2) + coenzyme A | endoplasmic reticulum membrane | - | RHTO_05332 or RHTO_06718 | -
t_0101: CDP-diacylglycerol synthase (1-18:0, 2-18:2), endoplasmic reticulum membrane | phosphatidate (1-18:0, 2-18:2) + H+ + CTP <=> CDP-diacylglycerol (1-18:0, 2-18:2) + diphosphate | endoplasmic reticulum membrane | - | RHTO_01718 | -
t_0526: PI synthase (1-18:0, 2-18:2), endoplasmic reticulum membrane | CDP-diacylglycerol (1-18:0, 2-18:2) + myo-inositol => 1-phosphatidyl-1D-myo-inositol (1-18:0, 2-18:2) + H+ + CMP | endoplasmic reticulum membrane | - | RHTO_02741 | -
t_0578: 1-phosphatidyl-1D-myo-inositol (1-18:0, 2-18:2) transport, ER membrane-cytoplasm | 1-phosphatidyl-1D-myo-inositol (1-18:0, 2-18:2) [endoplasmic reticulum membrane] <=> 1-phosphatidyl-1D-myo-inositol (1-18:0, 2-18:2) [cytoplasm] | several | - | - | -
t_0584: 1-phosphatidyl-1D-myo-inositol (1-18:0, 2-18:2) transport, ER membrane-cell envelope | 1-phosphatidyl-1D-myo-inositol (1-18:0, 2-18:2) [endoplasmic reticulum membrane] <=> 1-phosphatidyl-1D-myo-inositol (1-18:0, 2-18:2) [cell envelope] | several | - | - | -
t_0412: phosphatidylinositol 4-kinase (1-18:0, 2-18:2), cell envelope | 1-phosphatidyl-1D-myo-inositol (1-18:0, 2-18:2) + ATP => 1-phosphatidyl-1D-myo-inositol 4-phosphate (1-18:0, 2-18:2) + H+ + ADP | cell envelope | - | RHTO_02338 or RHTO_02780 or RHTO_03971 | -
t_0496: PI 4-P 5-kinase (1-18:0, 2-18:2), cell envelope | 1-phosphatidyl-1D-myo-inositol 4-phosphate (1-18:0, 2-18:2) + ATP => 1-phosphatidyl-1D-myo-inositol 4,5-bisphosphate (1-18:0, 2-18:2) + H+ + ADP | cell envelope | - | RHTO_00646 | -
t_0478: PI 4,5-P2 phosphatase (1-18:0, 2-18:2), cell envelope | 1-phosphatidyl-1D-myo-inositol 4,5-bisphosphate (1-18:0, 2-18:2) + H2O => 1-phosphatidyl-1D-myo-inositol 4-phosphate (1-18:0, 2-18:2) + phosphate | cell envelope | - | RHTO_02964 | -
t_0502: PI 4-P phosphatase (1-18:0, 2-18:2), cell envelope | 1-phosphatidyl-1D-myo-inositol 4-phosphate (1-18:0, 2-18:2) + H2O => 1-phosphatidyl-1D-myo-inositol (1-18:0, 2-18:2) + phosphate | cell envelope | - | RHTO_02964 | -
t_0520: PI phospholipase B (1-18:0, 2-18:2), cell envelope | 1-phosphatidyl-1D-myo-inositol (1-18:0, 2-18:2) + H2O => linoleate + H+ + 1-acylglycerophosphoinositol (18:0) | cell envelope | - | RHTO_04785 | -
t_0650: 1-phosphatidyl-1D-myo-inositol 4-phosphate (1-18:0, 2-18:2) transport, cell envelope-cytoplasm | 1-phosphatidyl-1D-myo-inositol 4-phosphate (1-18:0, 2-18:2) [cell envelope] <=> 1-phosphatidyl-1D-myo-inositol 4-phosphate (1-18:0, 2-18:2) [cytoplasm] | several | - | - | -
t_0656: 1-phosphatidyl-1D-myo-inositol 4-phosphate (1-18:0, 2-18:2) transport, cell envelope-endoplasmic reticulum membrane | 1-phosphatidyl-1D-myo-inositol 4-phosphate (1-18:0, 2-18:2) [cell envelope] <=> 1-phosphatidyl-1D-myo-inositol 4-phosphate (1-18:0, 2-18:2) [endoplasmic reticulum membrane] | several | - | - | -
t_0508: PI 4-P phosphatase (1-18:0, 2-18:2), endoplasmic reticulum membrane | 1-phosphatidyl-1D-myo-inositol 4-phosphate (1-18:0, 2-18:2) + H2O => 1-phosphatidyl-1D-myo-inositol (1-18:0, 2-18:2) + phosphate | endoplasmic reticulum membrane | - | RHTO_02964 | -
t_0590: 1-phosphatidyl-1D-myo-inositol (1-18:0, 2-18:2) transport, ER membrane-Golgi membrane | 1-phosphatidyl-1D-myo-inositol (1-18:0, 2-18:2) [endoplasmic reticulum membrane] <=> 1-phosphatidyl-1D-myo-inositol (1-18:0, 2-18:2) [Golgi membrane] | several | - | - | -
t_0246: IPC synthase (PI (1-18:0, 2-18:2) ceramide-1 (C24)) | 1-phosphatidyl-1D-myo-inositol (1-18:0, 2-18:2) [Golgi membrane] + ceramide-1 (C24) [Golgi] => diglyceride (1-18:0, 2-18:2) [Golgi membrane] + inositol-P-ceramide A (C24) [Golgi] | several | - | RHTO_02119 and RHTO_06200 | -
t_0668: diglyceride (1-18:0, 2-18:2) transport, ER membrane-Golgi membrane | diglyceride (1-18:0, 2-18:2) [endoplasmic reticulum membrane] <=> diglyceride (1-18:0, 2-18:2) [Golgi membrane] | several | - | - | -
t_0252: IPC synthase (PI (1-18:0, 2-18:2) ceramide-1 (C26)) | 1-phosphatidyl-1D-myo-inositol (1-18:0, 2-18:2) [Golgi membrane] + ceramide-1 (C26) [Golgi] => diglyceride (1-18:0, 2-18:2) [Golgi membrane] + inositol-P-ceramide A (C26) [Golgi] | several | - | RHTO_02119 and RHTO_06200 | -
t_0424: phosphatidylinositol 4-kinase (1-18:0, 2-18:2), Golgi membrane | 1-phosphatidyl-1D-myo-inositol (1-18:0, 2-18:2) + ATP => 1-phosphatidyl-1D-myo-inositol 4-phosphate (1-18:0, 2-18:2) + H+ + ADP | Golgi membrane | - | (RHTO_04987 and RHTO_02780) or RHTO_03971 | -
t_0514: PI 4-P phosphatase (1-18:0, 2-18:2), Golgi membrane | 1-phosphatidyl-1D-myo-inositol 4-phosphate (1-18:0, 2-18:2) + H2O => 1-phosphatidyl-1D-myo-inositol (1-18:0, 2-18:2) + phosphate | Golgi membrane | - | RHTO_03093 or RHTO_06596 | -
t_0596: 1-phosphatidyl-1D-myo-inositol (1-18:0, 2-18:2) transport, ER membrane-nucleus | 1-phosphatidyl-1D-myo-inositol (1-18:0, 2-18:2) [endoplasmic reticulum membrane] <=> 1-phosphatidyl-1D-myo-inositol (1-18:0, 2-18:2) [nucleus] | several | - | - | -
t_0430: phosphatidylinositol 4-kinase (1-18:0, 2-18:2), nucleus | 1-phosphatidyl-1D-myo-inositol (1-18:0, 2-18:2) + ATP => 1-phosphatidyl-1D-myo-inositol 4-phosphate (1-18:0, 2-18:2) + ADP + H+ | nucleus | - | RHTO_02780 or RHTO_03971 | -
t_0490: PI 4-P 5-kinase (1-18:0, 2-18:2), nucleus | 1-phosphatidyl-1D-myo-inositol 4-phosphate (1-18:0, 2-18:2) + ATP => 1-phosphatidyl-1D-myo-inositol 4,5-bisphosphate (1-18:0, 2-18:2) + ADP + H+ | nucleus | - | RHTO_00646 | -
t_0484: PI 4,5-P2 phospholipase C (1-18:0, 2-18:2), nucleus | 1-phosphatidyl-1D-myo-inositol 4,5-bisphosphate (1-18:0, 2-18:2) + H2O => diglyceride (1-18:0, 2-18:2) + 1D-myo-inositol 1,4,5-trisphosphate + H+ | nucleus | - | RHTO_03876 | -
t_0686: diglyceride (1-18:0, 2-18:2) transport, ER membrane-nucleus | diglyceride (1-18:0, 2-18:2) [endoplasmic reticulum membrane] <=> diglyceride (1-18:0, 2-18:2) [nucleus] | several | - | - | -
t_0644: 1-phosphatidyl-1D-myo-inositol 4,5-bisphosphate (1-18:0, 2-18:2) transport, cytoplasm-nucleus | 1-phosphatidyl-1D-myo-inositol 4,5-bisphosphate (1-18:0, 2-18:2) [cytoplasm] <=> 1-phosphatidyl-1D-myo-inositol 4,5-bisphosphate (1-18:0, 2-18:2) [nucleus] | several | - | - | -
t_0602: 1-phosphatidyl-1D-myo-inositol (1-18:0, 2-18:2) transport, ER membrane-vacuolar membrane | 1-phosphatidyl-1D-myo-inositol (1-18:0, 2-18:2) [endoplasmic reticulum membrane] <=> 1-phosphatidyl-1D-myo-inositol (1-18:0, 2-18:2) [vacuolar membrane] | several | - | - | -
t_0406: phosphatidylinositol 3-kinase (1-18:0, 2-18:2), vacuolar membrane | 1-phosphatidyl-1D-myo-inositol (1-18:0, 2-18:2) + ATP => 1-phosphatidyl-1D-myo-inositol 3-phosphate (1-18:0, 2-18:2) + H+ + ADP | vacuolar membrane | - | RHTO_00351 and RHTO_02082 | -
t_0460: PI 3-P 5-kinase (1-18:0, 2-18:2), vacuolar membrane | 1-phosphatidyl-1D-myo-inositol 3-phosphate (1-18:0, 2-18:2) + ATP => 1-phosphatidyl-1D-myo-inositol 3,5-bisphosphate (1-18:0, 2-18:2) + H+ + ADP | vacuolar membrane | - | RHTO_03528 | -
t_0454: PI 3,5-P2 phosphatase (1-18:0, 2-18:2), vacuolar membrane | 1-phosphatidyl-1D-myo-inositol 3,5-bisphosphate (1-18:0, 2-18:2) + H2O => 1-phosphatidyl-1D-myo-inositol 3-phosphate (1-18:0, 2-18:2) + phosphate | vacuolar membrane | - | RHTO_02964 | -
t_0620: 1-phosphatidyl-1D-myo-inositol 3-phosphate (1-18:0, 2-18:2) transport, vacuolar membrane-endoplasmic reticulum membrane | 1-phosphatidyl-1D-myo-inositol 3-phosphate (1-18:0, 2-18:2) [vacuolar membrane] <=> 1-phosphatidyl-1D-myo-inositol 3-phosphate (1-18:0, 2-18:2) [endoplasmic reticulum membrane] | several | - | - | -
t_0626: 1-phosphatidyl-1D-myo-inositol 3-phosphate (1-18:0, 2-18:2) transport, vacuolar membrane-Golgi membrane | 1-phosphatidyl-1D-myo-inositol 3-phosphate (1-18:0, 2-18:2) [vacuolar membrane] <=> 1-phosphatidyl-1D-myo-inositol 3-phosphate (1-18:0, 2-18:2) [Golgi membrane] | several | - | - | -
t_0472: PI 3-P phosphatase (1-18:0, 2-18:2), Golgi membrane | 1-phosphatidyl-1D-myo-inositol 3-phosphate (1-18:0, 2-18:2) + H2O => 1-phosphatidyl-1D-myo-inositol (1-18:0, 2-18:2) + phosphate | Golgi membrane | - | RHTO_02964 | -
t_0608: 1-phosphatidyl-1D-myo-inositol 3,5-bisphosphate (1-18:0, 2-18:2) transport, vacuolar membrane-cytoplasm | 1-phosphatidyl-1D-myo-inositol 3,5-bisphosphate (1-18:0, 2-18:2) [vacuolar membrane] <=> 1-phosphatidyl-1D-myo-inositol 3,5-bisphosphate (1-18:0, 2-18:2) [cytoplasm] | several | - | - | -
t_0614: 1-phosphatidyl-1D-myo-inositol 3,5-bisphosphate (1-18:0, 2-18:2) transport, vacuolar membrane-cell envelope | 1-phosphatidyl-1D-myo-inositol 3,5-bisphosphate (1-18:0, 2-18:2) [vacuolar membrane] <=> 1-phosphatidyl-1D-myo-inositol 3,5-bisphosphate (1-18:0, 2-18:2) [cell envelope] | several | - | - | -
t_0448: PI 3,5-P2 phosphatase (1-18:0, 2-18:2), cell envelope | 1-phosphatidyl-1D-myo-inositol 3,5-bisphosphate (1-18:0, 2-18:2) + H2O => 1-phosphatidyl-1D-myo-inositol 3-phosphate (1-18:0, 2-18:2) + phosphate | cell envelope | - | RHTO_02964 | -
t_0466: PI 3-P phosphatase (1-18:0, 2-18:2), cell envelope | 1-phosphatidyl-1D-myo-inositol 3-phosphate (1-18:0, 2-18:2) + H2O => 1-phosphatidyl-1D-myo-inositol (1-18:0, 2-18:2) + phosphate | cell envelope | - | RHTO_02964 | -
t_0418: phosphatidylinositol 4-kinase (1-18:0, 2-18:2), vacuolar membrane | 1-phosphatidyl-1D-myo-inositol (1-18:0, 2-18:2) + ATP => 1-phosphatidyl-1D-myo-inositol 4-phosphate (1-18:0, 2-18:2) + H+ + ADP | vacuolar membrane | - | RHTO_02338 | -
t_0820: 1-phosphatidyl-1D-myo-inositol (1-18:0, 2-18:2) [endoplasmic reticulum membrane] SLIME rxn | 1-phosphatidyl-1D-myo-inositol (1-18:0, 2-18:2) [endoplasmic reticulum membrane] => 0.28044 C18:2 chain [cytoplasm] + 0.8631 1-phosphatidyl-1D-myo-inositol backbone [cytoplasm] + 0.28448 C18:0 chain [cytoplasm] | several | - | - | -
t_0632: 1-phosphatidyl-1D-myo-inositol 4,5-bisphosphate (1-18:0, 2-18:2) transport, cytoplasm-cell envelope | 1-phosphatidyl-1D-myo-inositol 4,5-bisphosphate (1-18:0, 2-18:2) [cytoplasm] <=> 1-phosphatidyl-1D-myo-inositol 4,5-bisphosphate (1-18:0, 2-18:2) [cell envelope] | several | - | - | -
t_0550: PS synthase (1-18:0, 2-18:2), endoplasmic reticulum membrane | CDP-diacylglycerol (1-18:0, 2-18:2) + L-serine => phosphatidyl-L-serine (1-18:0, 2-18:2) + H+ + CMP | endoplasmic reticulum membrane | - | RHTO_00574 | -
t_0770: phosphatidyl-L-serine (1-18:0, 2-18:2) transport, ER membrane-cell envelope | phosphatidyl-L-serine (1-18:0, 2-18:2) [endoplasmic reticulum membrane] <=> phosphatidyl-L-serine (1-18:0, 2-18:2) [cell envelope] | several | - | - | -
t_0544: PS phospholipase B (1-18:0, 2-18:2), cell envelope | phosphatidyl-L-serine (1-18:0, 2-18:2) + H2O => linoleate + H+ + 1-acylglycerophosphoserine (18:0) | cell envelope | - | RHTO_04785 | -
r_3068: LPS phospholipase B (18:0), cell envelope | H2O + 1-acylglycerophosphoserine (18:0) => H+ + stearate + sn-glycero-3-phosphoserine | cell envelope | - | RHTO_04785 | -
t_0776: phosphatidyl-L-serine (1-18:0, 2-18:2) transport, ER membrane-mitochondrial membrane | phosphatidyl-L-serine (1-18:0, 2-18:2) [endoplasmic reticulum membrane] <=> phosphatidyl-L-serine (1-18:0, 2-18:2) [mitochondrial membrane] | several | - | - | -
t_0532: PS decarboxylase (1-18:0, 2-18:2), mitochondrial membrane | phosphatidyl-L-serine (1-18:0, 2-18:2) + H+ => phosphatidylethanolamine (1-18:0, 2-18:2) + carbon dioxide | mitochondrial membrane | - | RHTO_07994 | -
t_0758: phosphatidylethanolamine (1-18:0, 2-18:2) transport, ER membrane-mitochondrial membrane | phosphatidylethanolamine (1-18:0, 2-18:2) [endoplasmic reticulum membrane] <=> phosphatidylethanolamine (1-18:0, 2-18:2) [mitochondrial membrane] | several | - | - | -
t_0782: phosphatidyl-L-serine (1-18:0, 2-18:2) transport, ER membrane-vacuolar membrane | phosphatidyl-L-serine (1-18:0, 2-18:2) [endoplasmic reticulum membrane] <=> phosphatidyl-L-serine (1-18:0, 2-18:2) [vacuolar membrane] | several | - | - | -
t_0538: PS decarboxylase (1-18:0, 2-18:2), vacuolar membrane | phosphatidyl-L-serine (1-18:0, 2-18:2) + H+ => phosphatidylethanolamine (1-18:0, 2-18:2) + carbon dioxide | vacuolar membrane | - | RHTO_01587 or RHTO_03399 | -
t_0764: phosphatidylethanolamine (1-18:0, 2-18:2) transport, ER membrane-vacuolar membrane | phosphatidylethanolamine (1-18:0, 2-18:2) [endoplasmic reticulum membrane] <=> phosphatidylethanolamine (1-18:0, 2-18:2) [vacuolar membrane] | several | - | - | -
t_0808: phosphatidyl-L-serine (1-18:0, 2-18:2) [endoplasmic reticulum membrane] SLIME rxn | phosphatidyl-L-serine (1-18:0, 2-18:2) [endoplasmic reticulum membrane] => 0.28044 C18:2 chain [cytoplasm] + 0.78804 phosphatidyl-L-serine backbone [endoplasmic reticulum membrane] + 0.28448 C18:0 chain [cytoplasm] | several | - | - | -
r_3987: phosphatidyl-L-serine transport, ER membrane-cytoplasm | phosphatidyl-L-serine backbone [endoplasmic reticulum membrane] <=> phosphatidyl-L-serine backbone [cytoplasm] | several | - | - | -
t_0304: PA phosphatase (1-18:0, 2-18:2), endoplasmic reticulum membrane | phosphatidate (1-18:0, 2-18:2) + H2O => diglyceride (1-18:0, 2-18:2) + phosphate | endoplasmic reticulum membrane | - | RHTO_04894 | -
t_0113: cholinephosphotransferase (1-18:0, 2-18:2), endoplasmic reticulum membrane | diglyceride (1-18:0, 2-18:2) + CDP-choline => phosphatidylcholine (1-18:0, 2-18:2) + H+ + CMP | endoplasmic reticulum membrane | - | RHTO_00276 | -
t_0319: PC (1-18:0, 2-18:2) diacylglycerol (1-16:0, 2-18:1) acyltransferase, endoplasmic reticulum membrane | phosphatidylcholine (1-18:0, 2-18:2) + diglyceride (1-16:0, 2-18:1) <=> triglyceride (1-16:0, 2-18:1, 3-18:2) + 1-acylglycerophosphocholine (18:0) | endoplasmic reticulum membrane | - | RHTO_01945 | -
t_0313: PC (1-16:0, 2-18:2) diacylglycerol (1-16:0, 2-18:1) acyltransferase, endoplasmic reticulum membrane | phosphatidylcholine (1-16:0, 2-18:2) + diglyceride (1-16:0, 2-18:1) <=> triglyceride (1-16:0, 2-18:1, 3-18:2) + 1-acylglycerophosphocholine (16:0) | endoplasmic reticulum membrane | - | RHTO_01945 | -
t_0349: PE (1-16:0, 2-18:2) diacylglycerol (1-16:0, 2-18:1) acyltransferase, endoplasmic reticulum membrane | phosphatidylethanolamine (1-16:0, 2-18:2) + diglyceride (1-16:0, 2-18:1) <=> triglyceride (1-16:0, 2-18:1, 3-18:2) + 1-acylglycerophosphoethanolamine (16:0) | endoplasmic reticulum membrane | - | RHTO_01945 | -
t_0355: PE (1-18:0, 2-18:2) diacylglycerol (1-16:0, 2-18:1) acyltransferase, endoplasmic reticulum membrane | phosphatidylethanolamine (1-18:0, 2-18:2) + diglyceride (1-16:0, 2-18:1) <=> triglyceride (1-16:0, 2-18:1, 3-18:2) + 1-acylglycerophosphoethanolamine (18:0) | endoplasmic reticulum membrane | - | RHTO_01945 | -
t_0354: PE (1-18:0, 2-18:1) diacylglycerol (1-16:0, 2-18:1) acyltransferase, endoplasmic reticulum membrane | diglyceride (1-16:0, 2-18:1) + phosphatidylethanolamine (1-18:0, 2-18:1) <=> triglyceride (1-16:0, 2-18:1, 3-18:1) + 1-acylglycerophosphoethanolamine (18:0) | endoplasmic reticulum membrane | - | RHTO_01945 | -
t_0312: PC (1-16:0, 2-18:1) diacylglycerol (1-16:0, 2-18:1) acyltransferase, endoplasmic reticulum membrane | diglyceride (1-16:0, 2-18:1) + phosphatidylcholine (1-16:0, 2-18:1) <=> triglyceride (1-16:0, 2-18:1, 3-18:1) + 1-acylglycerophosphocholine (16:0) | endoplasmic reticulum membrane | - | RHTO_01945 | -
t_0318: PC (1-18:0, 2-18:1) diacylglycerol (1-16:0, 2-18:1) acyltransferase, endoplasmic reticulum membrane | diglyceride (1-16:0, 2-18:1) + phosphatidylcholine (1-18:0, 2-18:1) <=> triglyceride (1-16:0, 2-18:1, 3-18:1) + 1-acylglycerophosphocholine (18:0) | endoplasmic reticulum membrane | - | RHTO_01945 | -
t_0348: PE (1-16:0, 2-18:1) diacylglycerol (1-16:0, 2-18:1) acyltransferase, endoplasmic reticulum membrane | diglyceride (1-16:0, 2-18:1) + phosphatidylethanolamine (1-16:0, 2-18:1) <=> triglyceride (1-16:0, 2-18:1, 3-18:1) + 1-acylglycerophosphoethanolamine (16:0) | endoplasmic reticulum membrane | - | RHTO_01945 | -
t_0830: triglyceride (1-16:0, 2-18:1, 3-18:1) [endoplasmic reticulum membrane] SLIME rxn | triglyceride (1-16:0, 2-18:1, 3-18:1) [endoplasmic reticulum membrane] => 0.85939 triglyceride backbone [cytoplasm] + 0.25642 C16:0 chain [cytoplasm] + 0.56492 C18:1 chain [cytoplasm] | several | - | - | -
t_0350: PE (1-16:0, 2-18:3) diacylglycerol (1-16:0, 2-18:1) acyltransferase, endoplasmic reticulum membrane | phosphatidylethanolamine (1-16:0, 2-18:3) + diglyceride (1-16:0, 2-18:1) <=> triglyceride (1-16:0, 2-18:1, 3-18:3) + 1-acylglycerophosphoethanolamine (16:0) | endoplasmic reticulum membrane | - | RHTO_01945 | -
t_0314: PC (1-16:0, 2-18:3) diacylglycerol (1-16:0, 2-18:1) acyltransferase, endoplasmic reticulum membrane | phosphatidylcholine (1-16:0, 2-18:3) + diglyceride (1-16:0, 2-18:1) <=> triglyceride (1-16:0, 2-18:1, 3-18:3) + 1-acylglycerophosphocholine (16:0) | endoplasmic reticulum membrane | - | RHTO_01945 | -
t_0320: PC (1-18:0, 2-18:3) diacylglycerol (1-16:0, 2-18:1) acyltransferase, endoplasmic reticulum membrane | phosphatidylcholine (1-18:0, 2-18:3) + diglyceride (1-16:0, 2-18:1) <=> triglyceride (1-16:0, 2-18:1, 3-18:3) + 1-acylglycerophosphocholine (18:0) | endoplasmic reticulum membrane | - | RHTO_01945 | -
t_0356: PE (1-18:0, 2-18:3) diacylglycerol (1-16:0, 2-18:1) acyltransferase, endoplasmic reticulum membrane | phosphatidylethanolamine (1-18:0, 2-18:3) + diglyceride (1-16:0, 2-18:1) <=> triglyceride (1-16:0, 2-18:1, 3-18:3) + 1-acylglycerophosphoethanolamine (18:0) | endoplasmic reticulum membrane | - | RHTO_01945 | -
t_0357: PE (1-18:0, 2-18:2) diacylglycerol (1-16:0, 2-18:2) acyltransferase, endoplasmic reticulum membrane | diglyceride (1-16:0, 2-18:2) + phosphatidylethanolamine (1-18:0, 2-18:2) <=> triglyceride (1-16:0, 2-18:2, 3-18:2) + 1-acylglycerophosphoethanolamine (18:0) | endoplasmic reticulum membrane | - | RHTO_01945 | -
t_0315: PC (1-16:0, 2-18:2) diacylglycerol (1-16:0, 2-18:2) acyltransferase, endoplasmic reticulum membrane | diglyceride (1-16:0, 2-18:2) + phosphatidylcholine (1-16:0, 2-18:2) <=> triglyceride (1-16:0, 2-18:2, 3-18:2) + 1-acylglycerophosphocholine (16:0) | endoplasmic reticulum membrane | - | RHTO_01945 | -
t_0321: PC (1-18:0, 2-18:2) diacylglycerol (1-16:0, 2-18:2) acyltransferase, endoplasmic reticulum membrane | diglyceride (1-16:0, 2-18:2) + phosphatidylcholine (1-18:0, 2-18:2) <=> triglyceride (1-16:0, 2-18:2, 3-18:2) + 1-acylglycerophosphocholine (18:0) | endoplasmic reticulum membrane | - | RHTO_01945 | -
t_0351: PE (1-16:0, 2-18:2) diacylglycerol (1-16:0, 2-18:2) acyltransferase, endoplasmic reticulum membrane | diglyceride (1-16:0, 2-18:2) + phosphatidylethanolamine (1-16:0, 2-18:2) <=> triglyceride (1-16:0, 2-18:2, 3-18:2) + 1-acylglycerophosphoethanolamine (16:0) | endoplasmic reticulum membrane | - | RHTO_01945 | -
t_0352: PE (1-16:0, 2-18:3) diacylglycerol (1-16:0, 2-18:2) acyltransferase, endoplasmic reticulum membrane | diglyceride (1-16:0, 2-18:2) + phosphatidylethanolamine (1-16:0, 2-18:3) <=> triglyceride (1-16:0, 2-18:2, 3-18:3) + 1-acylglycerophosphoethanolamine (16:0) | endoplasmic reticulum membrane | - | RHTO_01945 | -
t_0316: PC (1-16:0, 2-18:3) diacylglycerol (1-16:0, 2-18:2) acyltransferase, endoplasmic reticulum membrane | diglyceride (1-16:0, 2-18:2) + phosphatidylcholine (1-16:0, 2-18:3) <=> triglyceride (1-16:0, 2-18:2, 3-18:3) + 1-acylglycerophosphocholine (16:0) | endoplasmic reticulum membrane | - | RHTO_01945 | -
t_0322: PC (1-18:0, 2-18:3) diacylglycerol (1-16:0, 2-18:2) acyltransferase, endoplasmic reticulum membrane | diglyceride (1-16:0, 2-18:2) + phosphatidylcholine (1-18:0, 2-18:3) <=> triglyceride (1-16:0, 2-18:2, 3-18:3) + 1-acylglycerophosphocholine (18:0) | endoplasmic reticulum membrane | - | RHTO_01945 | -
t_0358: PE (1-18:0, 2-18:3) diacylglycerol (1-16:0, 2-18:2) acyltransferase, endoplasmic reticulum membrane | diglyceride (1-16:0, 2-18:2) + phosphatidylethanolamine (1-18:0, 2-18:3) <=> triglyceride (1-16:0, 2-18:2, 3-18:3) + 1-acylglycerophosphoethanolamine (18:0) | endoplasmic reticulum membrane | - | RHTO_01945 | -
t_0359: PE (1-18:0, 2-18:3) diacylglycerol (1-16:0, 2-18:3) acyltransferase, endoplasmic reticulum membrane | diglyceride (1-16:0, 2-18:3) + phosphatidylethanolamine (1-18:0, 2-18:3) <=> triglyceride (1-16:0, 2-18:3, 3-18:3) + 1-acylglycerophosphoethanolamine (18:0) | endoplasmic reticulum membrane | - | RHTO_01945 | -
t_0317: PC (1-16:0, 2-18:3) diacylglycerol (1-16:0, 2-18:3) acyltransferase, endoplasmic reticulum membrane | diglyceride (1-16:0, 2-18:3) + phosphatidylcholine (1-16:0, 2-18:3) <=> triglyceride (1-16:0, 2-18:3, 3-18:3) + 1-acylglycerophosphocholine (16:0) | endoplasmic reticulum membrane | - | RHTO_01945 | -
t_0323: PC (1-18:0, 2-18:3) diacylglycerol (1-16:0, 2-18:3) acyltransferase, endoplasmic reticulum membrane | diglyceride (1-16:0, 2-18:3) + phosphatidylcholine (1-18:0, 2-18:3) <=> triglyceride (1-16:0, 2-18:3, 3-18:3) + 1-acylglycerophosphocholine (18:0) | endoplasmic reticulum membrane | - | RHTO_01945 | -
t_0353: PE (1-16:0, 2-18:3) diacylglycerol (1-16:0, 2-18:3) acyltransferase, endoplasmic reticulum membrane | diglyceride (1-16:0, 2-18:3) + phosphatidylethanolamine (1-16:0, 2-18:3) <=> triglyceride (1-16:0, 2-18:3, 3-18:3) + 1-acylglycerophosphoethanolamine (16:0) | endoplasmic reticulum membrane | - | RHTO_01945 | -
r_3749: 1-acylglycerophosphocholine (18:0) transport, ER membrane-lipid particle | 1-acylglycerophosphocholine (18:0) [endoplasmic reticulum membrane] <=> 1-acylglycerophosphocholine (18:0) [lipid particle] | several | - | - | -
t_0255: LPC phospholipase B (18:0), endoplasmic reticulum membrane | H2O + 1-acylglycerophosphocholine (18:0) => H+ + stearate + sn-glycero-3-phosphocholine | endoplasmic reticulum membrane | - | RHTO_01001 | -
r_3570: sn-glycero-3-phosphocholine transport, ER membrane-cytoplasm | sn-glycero-3-phosphocholine [endoplasmic reticulum membrane] <=> sn-glycero-3-phosphocholine [cytoplasm] | several | - | - | -
r_1170: glycero-3-phosphocholine transport | sn-glycero-3-phosphocholine [extracellular] <=> sn-glycero-3-phosphocholine [cytoplasm] | several | - | RHTO_03814 | -
r_3606: sn-glycero-3-phosphocholine transport, cell envelope-cytoplasm | sn-glycero-3-phosphocholine [cell envelope] <=> sn-glycero-3-phosphocholine [cytoplasm] | several | - | - | -
t_0324: PC (1-18:0, 2-18:1) diacylglycerol (1-18:0, 2-18:1) acyltransferase, endoplasmic reticulum membrane | diglyceride (1-18:0, 2-18:1) + phosphatidylcholine (1-18:0, 2-18:1) <=> triglyceride (1-18:0, 2-18:1, 3-18:1) + 1-acylglycerophosphocholine (18:0) | endoplasmic reticulum membrane | - | RHTO_01945 | -
t_0360: PE (1-18:0, 2-18:1) diacylglycerol (1-18:0, 2-18:1) acyltransferase, endoplasmic reticulum membrane | diglyceride (1-18:0, 2-18:1) + phosphatidylethanolamine (1-18:0, 2-18:1) <=> triglyceride (1-18:0, 2-18:1, 3-18:1) + 1-acylglycerophosphoethanolamine (18:0) | endoplasmic reticulum membrane | - | RHTO_01945 | -
t_0839: triglyceride (1-18:0, 2-18:1, 3-18:1) [endoplasmic reticulum membrane] SLIME rxn | triglyceride (1-18:0, 2-18:1, 3-18:1) [endoplasmic reticulum membrane] => 0.88745 triglyceride backbone [cytoplasm] + 0.28448 C18:0 chain [cytoplasm] + 0.56492 C18:1 chain [cytoplasm] | several | - | - | -
t_0361: PE (1-18:0, 2-18:2) diacylglycerol (1-18:0, 2-18:1) acyltransferase, endoplasmic reticulum membrane | phosphatidylethanolamine (1-18:0, 2-18:2) + diglyceride (1-18:0, 2-18:1) <=> triglyceride (1-18:0, 2-18:1, 3-18:2) + 1-acylglycerophosphoethanolamine (18:0) | endoplasmic reticulum membrane | - | RHTO_01945 | -
t_0325: PC (1-18:0, 2-18:2) diacylglycerol (1-18:0, 2-18:1) acyltransferase, endoplasmic reticulum membrane | phosphatidylcholine (1-18:0, 2-18:2) + diglyceride (1-18:0, 2-18:1) <=> triglyceride (1-18:0, 2-18:1, 3-18:2) + 1-acylglycerophosphocholine (18:0) | endoplasmic reticulum membrane | - | RHTO_01945 | -
t_0326: PC (1-18:0, 2-18:3) diacylglycerol (1-18:0, 2-18:1) acyltransferase, endoplasmic reticulum membrane | phosphatidylcholine (1-18:0, 2-18:3) + diglyceride (1-18:0, 2-18:1) <=> triglyceride (1-18:0, 2-18:1, 3-18:3) + 1-acylglycerophosphocholine (18:0) | endoplasmic reticulum membrane | - | RHTO_01945 | -
t_0362: PE (1-18:0, 2-18:3) diacylglycerol (1-18:0, 2-18:1) acyltransferase, endoplasmic reticulum membrane | phosphatidylethanolamine (1-18:0, 2-18:3) + diglyceride (1-18:0, 2-18:1) <=> triglyceride (1-18:0, 2-18:1, 3-18:3) + 1-acylglycerophosphoethanolamine (18:0) | endoplasmic reticulum membrane | - | RHTO_01945 | -
t_0363: PE (1-18:0, 2-18:2) diacylglycerol (1-18:0, 2-18:2) acyltransferase, endoplasmic reticulum membrane | diglyceride (1-18:0, 2-18:2) + phosphatidylethanolamine (1-18:0, 2-18:2) <=> triglyceride (1-18:0, 2-18:2, 3-18:2) + 1-acylglycerophosphoethanolamine (18:0) | endoplasmic reticulum membrane | - | RHTO_01945 | -
t_0327: PC (1-18:0, 2-18:2) diacylglycerol (1-18:0, 2-18:2) acyltransferase, endoplasmic reticulum membrane | diglyceride (1-18:0, 2-18:2) + phosphatidylcholine (1-18:0, 2-18:2) <=> triglyceride (1-18:0, 2-18:2, 3-18:2) + 1-acylglycerophosphocholine (18:0) | endoplasmic reticulum membrane | - | RHTO_01945 | -
t_0328: PC (1-18:0, 2-18:3) diacylglycerol (1-18:0, 2-18:2) acyltransferase, endoplasmic reticulum membrane | diglyceride (1-18:0, 2-18:2) + phosphatidylcholine (1-18:0, 2-18:3) <=> triglyceride (1-18:0, 2-18:2, 3-18:3) + 1-acylglycerophosphocholine (18:0) | endoplasmic reticulum membrane | - | RHTO_01945 | -
t_0364: PE (1-18:0, 2-18:3) diacylglycerol (1-18:0, 2-18:2) acyltransferase, endoplasmic reticulum membrane | diglyceride (1-18:0, 2-18:2) + phosphatidylethanolamine (1-18:0, 2-18:3) <=> triglyceride (1-18:0, 2-18:2, 3-18:3) + 1-acylglycerophosphoethanolamine (18:0) | endoplasmic reticulum membrane | - | RHTO_01945 | -
t_0365: PE (1-18:0, 2-18:3) diacylglycerol (1-18:0, 2-18:3) acyltransferase, endoplasmic reticulum membrane | diglyceride (1-18:0, 2-18:3) + phosphatidylethanolamine (1-18:0, 2-18:3) <=> triglyceride (1-18:0, 2-18:3, 3-18:3) + 1-acylglycerophosphoethanolamine (18:0) | endoplasmic reticulum membrane | - | RHTO_01945 | -
t_0329: PC (1-18:0, 2-18:3) diacylglycerol (1-18:0, 2-18:3) acyltransferase, endoplasmic reticulum membrane | diglyceride (1-18:0, 2-18:3) + phosphatidylcholine (1-18:0, 2-18:3) <=> triglyceride (1-18:0, 2-18:3, 3-18:3) + 1-acylglycerophosphocholine (18:0) | endoplasmic reticulum membrane | - | RHTO_01945 | -
r_3747: 1-acylglycerophosphocholine (16:0) transport, ER membrane-lipid particle | 1-acylglycerophosphocholine (16:0) [endoplasmic reticulum membrane] <=> 1-acylglycerophosphocholine (16:0) [lipid particle] | several | - | - | -
t_0254: LPC phospholipase B (16:0), endoplasmic reticulum membrane | H2O + 1-acylglycerophosphocholine (16:0) => H+ + palmitate + sn-glycero-3-phosphocholine | endoplasmic reticulum membrane | - | RHTO_01001 | -
t_0334: PC phospholipase B (1-18:0, 2-18:2), endoplasmic reticulum membrane | phosphatidylcholine (1-18:0, 2-18:2) + H2O => linoleate + H+ + 1-acylglycerophosphocholine (18:0) | endoplasmic reticulum membrane | - | RHTO_01001 | -
t_0228: fatty-acid--CoA ligase (linoleate), endoplasmic reticulum membrane | linoleate + coenzyme A + ATP => linoleoyl-CoA + AMP + diphosphate | endoplasmic reticulum membrane | - | RHTO_00058 or RHTO_04350 | -
t_0084: 1-acyl-sn-glycerol-3-phosphate acyltransferase (1-16:0, 2-18:2), endoplasmic reticulum membrane | linoleoyl-CoA + 1-acyl-sn-glycerol 3-phosphate (16:0) => phosphatidate (1-16:0, 2-18:2) + coenzyme A | endoplasmic reticulum membrane | - | RHTO_05332 or RHTO_06718 | -
t_0098: CDP-diacylglycerol synthase (1-16:0, 2-18:2), endoplasmic reticulum membrane | phosphatidate (1-16:0, 2-18:2) + H+ + CTP <=> CDP-diacylglycerol (1-16:0, 2-18:2) + diphosphate | endoplasmic reticulum membrane | - | RHTO_01718 | -
t_0523: PI synthase (1-16:0, 2-18:2), endoplasmic reticulum membrane | CDP-diacylglycerol (1-16:0, 2-18:2) + myo-inositol => 1-phosphatidyl-1D-myo-inositol (1-16:0, 2-18:2) + H+ + CMP | endoplasmic reticulum membrane | - | RHTO_02741 | -
t_0575: 1-phosphatidyl-1D-myo-inositol (1-16:0, 2-18:2) transport, ER membrane-cytoplasm | 1-phosphatidyl-1D-myo-inositol (1-16:0, 2-18:2) [endoplasmic reticulum membrane] <=> 1-phosphatidyl-1D-myo-inositol (1-16:0, 2-18:2) [cytoplasm] | several | - | - | -
t_0581: 1-phosphatidyl-1D-myo-inositol (1-16:0, 2-18:2) transport, ER membrane-cell envelope | 1-phosphatidyl-1D-myo-inositol (1-16:0, 2-18:2) [endoplasmic reticulum membrane] <=> 1-phosphatidyl-1D-myo-inositol (1-16:0, 2-18:2) [cell envelope] | several | - | - | -
t_0409: phosphatidylinositol 4-kinase (1-16:0, 2-18:2), cell envelope | 1-phosphatidyl-1D-myo-inositol (1-16:0, 2-18:2) + ATP => 1-phosphatidyl-1D-myo-inositol 4-phosphate (1-16:0, 2-18:2) + H+ + ADP | cell envelope | - | RHTO_02338 or RHTO_02780 or RHTO_03971 | -
t_0493: PI 4-P 5-kinase (1-16:0, 2-18:2), cell envelope | 1-phosphatidyl-1D-myo-inositol 4-phosphate (1-16:0, 2-18:2) + ATP => 1-phosphatidyl-1D-myo-inositol 4,5-bisphosphate (1-16:0, 2-18:2) + H+ + ADP | cell envelope | - | RHTO_00646 | -
t_0475: PI 4,5-P2 phosphatase (1-16:0, 2-18:2), cell envelope | 1-phosphatidyl-1D-myo-inositol 4,5-bisphosphate (1-16:0, 2-18:2) + H2O => 1-phosphatidyl-1D-myo-inositol 4-phosphate (1-16:0, 2-18:2) + phosphate | cell envelope | - | RHTO_02964 | -
t_0499: PI 4-P phosphatase (1-16:0, 2-18:2), cell envelope | 1-phosphatidyl-1D-myo-inositol 4-phosphate (1-16:0, 2-18:2) + H2O => 1-phosphatidyl-1D-myo-inositol (1-16:0, 2-18:2) + phosphate | cell envelope | - | RHTO_02964 | -
t_0517: PI phospholipase B (1-16:0, 2-18:2), cell envelope | 1-phosphatidyl-1D-myo-inositol (1-16:0, 2-18:2) + H2O => linoleate + H+ + 1-acylglycerophosphoinositol (16:0) | cell envelope | - | RHTO_04785 | -
r_3078: LPI phospholipase B (16:0), cell envelope | H2O + 1-acylglycerophosphoinositol (16:0) => sn-glycero-3-phosphoinositol + H+ + palmitate | cell envelope | - | RHTO_04785 | -
r_3608: palmitate transport, cell envelope-cytoplasm | palmitate [cell envelope] <=> palmitate [cytoplasm] | several | - | - | -
t_0846: palmitate [cytoplasmcell envelope] SLIME rxn | palmitate => 0.25743 fatty acid backbone + 0.25642 C16:0 chain | cytoplasm | - | - | -
t_0647: 1-phosphatidyl-1D-myo-inositol 4-phosphate (1-16:0, 2-18:2) transport, cell envelope-cytoplasm | 1-phosphatidyl-1D-myo-inositol 4-phosphate (1-16:0, 2-18:2) [cell envelope] <=> 1-phosphatidyl-1D-myo-inositol 4-phosphate (1-16:0, 2-18:2) [cytoplasm] | several | - | - | -
t_0653: 1-phosphatidyl-1D-myo-inositol 4-phosphate (1-16:0, 2-18:2) transport, cell envelope-endoplasmic reticulum membrane | 1-phosphatidyl-1D-myo-inositol 4-phosphate (1-16:0, 2-18:2) [cell envelope] <=> 1-phosphatidyl-1D-myo-inositol 4-phosphate (1-16:0, 2-18:2) [endoplasmic reticulum membrane] | several | - | - | -
t_0505: PI 4-P phosphatase (1-16:0, 2-18:2), endoplasmic reticulum membrane | 1-phosphatidyl-1D-myo-inositol 4-phosphate (1-16:0, 2-18:2) + H2O => 1-phosphatidyl-1D-myo-inositol (1-16:0, 2-18:2) + phosphate | endoplasmic reticulum membrane | - | RHTO_02964 | -
t_0587: 1-phosphatidyl-1D-myo-inositol (1-16:0, 2-18:2) transport, ER membrane-Golgi membrane | 1-phosphatidyl-1D-myo-inositol (1-16:0, 2-18:2) [endoplasmic reticulum membrane] <=> 1-phosphatidyl-1D-myo-inositol (1-16:0, 2-18:2) [Golgi membrane] | several | - | - | -
t_0243: IPC synthase (PI (1-16:0, 2-18:2) ceramide-1 (C24)) | 1-phosphatidyl-1D-myo-inositol (1-16:0, 2-18:2) [Golgi membrane] + ceramide-1 (C24) [Golgi] => diglyceride (1-16:0, 2-18:2) [Golgi membrane] + inositol-P-ceramide A (C24) [Golgi] | several | - | RHTO_02119 and RHTO_06200 | -